# Cardiolipin Biosynthesis CL(15:0/i-15:0/18:0/i-22:0) (SMP0663424)

Organism: Rattus norvegicus
Category: Metabolite Pathway / Metabolic
Propagated by homology from SMP0222911

## Summary
Cardiolipin (CL) is an important component of the inner mitochondrial membrane where it constitutes about 20% of the total lipid composition. It is essential for the optimal function of numerous enzymes that are involved in mitochondrial energy metabolism (Wikipedia). Cardiolipin biosynthesis occurs mainly in the mitochondria, but there also exists an alternative synthesis route for CDP-diacylglycerol that takes place in the endoplasmic reticulum. This second route may supplement this pathway. All membrane-localized enzymes are coloured dark green in the image. First, dihydroxyacetone phosphate (or glycerone phosphate) from glycolysis is used by the cytosolic enzyme glycerol-3-phosphate dehydrogenase [NAD(+)] to synthesize sn-glycerol 3-phosphate. Second, the mitochondrial outer membrane enzyme glycerol-3-phosphate acyltransferase esterifies an acyl-group to the sn-1 position of sn-glycerol 3-phosphate to form 1-acyl-sn-glycerol 3-phosphate (lysophosphatidic acid or LPA). Third, the enzyme 1-acyl-sn-glycerol-3-phosphate acyltransferase converts LPA into phosphatidic acid (PA or 1,2-diacyl-sn-glycerol 3-phosphate) by esterifying an acyl-group to the sn-2 position of the glycerol backbone. PA is then transferred to the inner mitochondrial membrane to continue cardiolipin synthesis. Fourth, magnesium-dependent phosphatidate cytidylyltransferase catalyzes the conversion of PA into CDP-diacylglycerol. Fifth, CDP-diacylglycerol--glycerol-3-phosphate 3-phosphatidyltransferase synthesizes phosphatidylglycerophosphate (PGP). Sixth, phosphatidylglycerophosphatase and protein-tyrosine phosphatase dephosphorylates PGP to form phosphatidylglycerol (PG). Last, cardiolipin synthase catalyzes the synthesis of cardiolipin by transferring a phosphatidyl group from a second CDP-diacylglycerol to PG. It requires a divalent metal cation cofactor.

## References
PMID 15057822, PMID 22673903, PMID 15489334, PMID 15632090